filtered-Reactions.tbl (DriesClose/Validation-PaRMMoSaHN): coumarin biosynthesis (via 2-coumarate)
Organism: an organism or community that the file does not name
15 reactions and 9 genes.

- H2O + CELB -> 2 beta-D-Glucose in the cytosol. cellobiose glucohydrolase (EC 3.2.1.21), encoded by KDHFCO_01005 or KDHFCO_02295 or KDHFCO_03965 or KDHFCO_05010 or KDHFCO_05015 or KDHFCO_05270 or KDHFCO_05495 or KDHFCO_07585 or KDHFCO_09030.
- H2O + CELB -> 2 D-Glucose in the cytosol. cellobiose glucohydrolase (EC 3.2.1.21), encoded by KDHFCO_01005 or KDHFCO_02295 or KDHFCO_03965 or KDHFCO_05010 or KDHFCO_05015 or KDHFCO_05270 or KDHFCO_05495 or KDHFCO_07585 or KDHFCO_09030.
- H2O + alpha-Methyl-D-glucoside <-> D-Glucose + Methanol in the cytosol. beta-glucosidase (methyl-alpha-D-glucoside) (EC 3.2.1.21), encoded by KDHFCO_01005 or KDHFCO_02295 or KDHFCO_03965 or KDHFCO_05010 or KDHFCO_05015 or KDHFCO_05270 or KDHFCO_05495 or KDHFCO_07585 or KDHFCO_09030.
- H2O + beta-Methylglucoside <-> D-Glucose + Methanol in the cytosol. beta-glucosidase (EC 3.2.1.21), encoded by KDHFCO_01005 or KDHFCO_02295 or KDHFCO_03965 or KDHFCO_05010 or KDHFCO_05015 or KDHFCO_05270 or KDHFCO_05495 or KDHFCO_07585 or KDHFCO_09030.
- H2O + beta-D-Glucosyl-2-coumarinate -> D-Glucose + 2-Coumarinate in the cytosol. beta-D-Glucosyl-2-coumarinate glucohydrolase (EC 3.2.1.21), encoded by KDHFCO_01005 or KDHFCO_02295 or KDHFCO_03965 or KDHFCO_05010 or KDHFCO_05015 or KDHFCO_05270 or KDHFCO_05495 or KDHFCO_07585 or KDHFCO_09030.
- H2O + D-Glucoside -> D-Glucose + ROH in the cytosol. D-Glucoside glucohydrolase (EC 3.2.1.21), encoded by KDHFCO_01005 or KDHFCO_02295 or KDHFCO_03965 or KDHFCO_05010 or KDHFCO_05015 or KDHFCO_05270 or KDHFCO_05495 or KDHFCO_07585 or KDHFCO_09030.
- H2O + Cyanoglycoside -> D-Glucose + Cyanohydrin in the cytosol. Cyanoglycoside glucohydrolase (EC 3.2.1.21), encoded by KDHFCO_01005 or KDHFCO_02295 or KDHFCO_03965 or KDHFCO_05010 or KDHFCO_05015 or KDHFCO_05270 or KDHFCO_05495 or KDHFCO_07585 or KDHFCO_09030.
- H2O + beta-Cellobiose -> 2 beta-D-Glucose in the cytosol. cellobiose glucohydrolase (EC 3.2.1.21), encoded by KDHFCO_01005 or KDHFCO_02295 or KDHFCO_03965 or KDHFCO_05010 or KDHFCO_05015 or KDHFCO_05270 or KDHFCO_05495 or KDHFCO_07585 or KDHFCO_09030.
- H2O + alpha-Cellobiose -> 2 ALPHA-D-GLUCOSE in the cytosol. cellobiose glucohydrolase (EC 3.2.1.21), encoded by KDHFCO_01005 or KDHFCO_02295 or KDHFCO_03965 or KDHFCO_05010 or KDHFCO_05015 or KDHFCO_05270 or KDHFCO_05495 or KDHFCO_07585 or KDHFCO_09030.
- H2O + Cyanoglycoside -> beta-D-Glucose + Cyanohydrin in the cytosol. Cyanoglycoside glucohydrolase (EC 3.2.1.21), encoded by KDHFCO_01005 or KDHFCO_02295 or KDHFCO_03965 or KDHFCO_05010 or KDHFCO_05015 or KDHFCO_05270 or KDHFCO_05495 or KDHFCO_07585 or KDHFCO_09030.
- H2O + Cyanoglycoside -> Cyanohydrin + ALPHA-D-GLUCOSE in the cytosol. Cyanoglycoside glucohydrolase (EC 3.2.1.21), encoded by KDHFCO_01005 or KDHFCO_02295 or KDHFCO_03965 or KDHFCO_05010 or KDHFCO_05015 or KDHFCO_05270 or KDHFCO_05495 or KDHFCO_07585 or KDHFCO_09030.
- H2O + beta-D-Glucosyl-2-coumarinate -> beta-D-Glucose + 2-Coumarinate in the cytosol. beta-D-Glucosyl-2-coumarinate glucohydrolase (EC 3.2.1.21), encoded by KDHFCO_01005 or KDHFCO_02295 or KDHFCO_03965 or KDHFCO_05010 or KDHFCO_05015 or KDHFCO_05270 or KDHFCO_05495 or KDHFCO_07585 or KDHFCO_09030.
- H2O + beta-D-Glucosyl-2-coumarinate -> 2-Coumarinate + ALPHA-D-GLUCOSE in the cytosol. beta-D-Glucosyl-2-coumarinate glucohydrolase (EC 3.2.1.21), encoded by KDHFCO_01005 or KDHFCO_02295 or KDHFCO_03965 or KDHFCO_05010 or KDHFCO_05015 or KDHFCO_05270 or KDHFCO_05495 or KDHFCO_07585 or KDHFCO_09030.
- H2O + Cellulose -> beta-D-Glucose in the cytosol. 1,4-beta-D-Glucan glucohydrolase (EC 3.2.1.21), encoded by KDHFCO_01005 or KDHFCO_02295 or KDHFCO_03965 or KDHFCO_05010 or KDHFCO_05015 or KDHFCO_05270 or KDHFCO_05495 or KDHFCO_07585 or KDHFCO_09030.
- 499 H2O + Cellulose-e0 -> 500 D-Glucose in the extracellular space. Extracellular cellulose degradation (EC 3.2.1.21), encoded by KDHFCO_01005 or KDHFCO_02295 or KDHFCO_03965 or KDHFCO_05010 or KDHFCO_05015 or KDHFCO_05270 or KDHFCO_05495 or KDHFCO_07585 or KDHFCO_09030.